A KEGG organism pathway
Organism: Riemerella anatipestifer CH3 (Prokaryotes > Bacteria > Bacteroidota > Riemerella)
Derived from the reference map by orthology, which does not show that the pathway is active here.

Reactions
ADP-glucose => Amylose. ADP-glucose + Amylose <=> ADP + Amylose (R02421, EC 2.4.1.21). Catalysed by starch synthase: M949_0662.
D-Glucose 1-phosphate <=> D-Glucose 6-phosphate (R08639, EC 5.4.2.2). Catalysed by phosphoglucomutase: M949_1678.
D-Glucose => D-Glucose 6-phosphate. ATP + D-Glucose <=> ADP + D-Glucose 6-phosphate (R00299, EC 2.7.1.2). Catalysed by glucokinase: M949_0763; glucokinase: M949_0988.
D-Glucose 6-phosphate <=> D-Fructose 6-phosphate (R00771, EC 5.3.1.9). Catalysed by glucose-6-phosphate isomerase: M949_1589.
Cellulose => Cellodextrin. Cellulose + H2O <=> Cellulose + Cellodextrin (R11307, EC 3.2.1.4). Catalysed by endoglucanase: M949_0475.
Cellodextrin <=> Cellobiose (R11308, EC 3.2.1.4). Catalysed by endoglucanase: M949_0475.
Starch => D-Glucose. Starch + H2O <=> D-Glucose + Starch (R01790, EC 3.2.1.3). Catalysed by glucan 1,4-alpha-glucosidase: M949_0302.
Dextrin => D-Glucose. Dextrin + H2O <=> D-Glucose + Dextrin (R01791, EC 3.2.1.3). Catalysed by glucan 1,4-alpha-glucosidase: M949_0302.

Name of this pathway: Starch and sucrose metabolism - Riemerella anatipestifer CH3
KEGG pathway rat00500
Class: Metabolism > Carbohydrate metabolism
